One subsystem of Path2Models BMID000000142319, a genome-scale metabolic model of alpha proteobacterium HIMB59: 14 reactions and 13 genes.
The model assigns no subsystems; reactions are grouped by the KEGG pathway of their KEGG reaction, so a group may be only a fragment of its pathway. Arrows are two-way because the pipeline did not curate directions.

reaction | equation | compartment | EC | gene rule | PMID
D-fructose-1,6-bisphosphate D-glyceraldehyde-3-phosphate-lyase (glycerone-phosphate-forming) | D-fructofuranose 1,6-bisphosphate(4-) <=> D-glyceraldehyde 3-phosphate + glycerone phosphate | intracellular | 4.1.2.13 | HIMB59_00006800 | -
Sedoheptulose-7-phosphate:D-glyceraldehyde-3-phosphate glycolaldehyde transferase | sedoheptulose 7-phosphate(2-) + D-glyceraldehyde 3-phosphate <=> D-xylulose 5-phosphate(2-) + D-ribose 5-phosphate | intracellular | 2.2.1.1 | HIMB59_00000470 or HIMB59_00006560 or HIMB59_00006570 | -
ATP:D-ribose-5-phosphate diphosphotransferase | H(+) + AMP + 5-phosphoribosyl diphosphate <=> ATP + D-ribose 5-phosphate | intracellular | 2.7.6.1 | HIMB59_00007910 | -
ATP:D-ribose 5-phosphotransferase | H(+) + ADP + D-ribose 5-phosphate <=> ATP + beta-D-ribose | intracellular | 2.7.1.15 | HIMB59_00006440 | -
D-ribose-5-phosphate aldose-ketose-isomerase | D-ribulose 5-phosphate(2-) <=> D-ribose 5-phosphate | intracellular | 5.3.1.20, 5.3.1.6 | HIMB59_00002520 or HIMB59_00014120 | -
D-Ribulose-5-phosphate 3-epimerase | D-xylulose 5-phosphate(2-) <=> D-ribulose 5-phosphate(2-) | intracellular | 5.1.3.1 | HIMB59_00003430 | -
D-Fructose 6-phosphate:D-glyceraldehyde-3-phosphate glycolaldehyde transferase | D-xylulose 5-phosphate(2-) + D-erythrose 4-phosphate(2-) <=> D-glyceraldehyde 3-phosphate + beta-D-fructofuranose 6-phosphate(2-) | intracellular | 2.2.1.1 | HIMB59_00000470 or HIMB59_00006560 or HIMB59_00006570 | -
sedoheptulose-7-phosphate:D-glyceraldehyde-3-phosphate glyceronetransferase | D-erythrose 4-phosphate(2-) + beta-D-fructofuranose 6-phosphate(2-) <=> sedoheptulose 7-phosphate(2-) + D-glyceraldehyde 3-phosphate | intracellular | 2.2.1.2 | HIMB59_00001160 | -
ATP:D-fructose-6-phosphate 1-phosphotransferase | H(+) + D-fructofuranose 1,6-bisphosphate(4-) + ADP <=> ATP + beta-D-fructofuranose 6-phosphate(2-) | intracellular | 2.7.1.11 | HIMB59_00006390 or HIMB59_00013940 | -
D-Fructose-1,6-bisphosphate 1-phosphohydrolase | H2O + D-fructofuranose 1,6-bisphosphate(4-) <=> beta-D-fructofuranose 6-phosphate(2-) + phosphate | intracellular | 3.1.3.11 | HIMB59_00013940 or HIMB59_00006390 | -
alpha-D-Glucose 6-phosphate ketol-isomerase | beta-D-fructofuranose 6-phosphate(2-) <=> alpha-D-glucose 6-phosphate(2-) | intracellular | 5.3.1.9 | HIMB59_00007390 | -
alpha-D-Glucose 6-phosphate ketol-isomerase | alpha-D-glucose 6-phosphate(2-) <=> beta-D-glucose 6-phosphate(2-) | intracellular | 5.1.3.15, 5.3.1.9 | HIMB59_00007390 | -
ADP:D-fructose-6-phosphate 1-phosphotransferase | H(+) + AMP + D-fructofuranose 1,6-bisphosphate(4-) <=> ADP + beta-D-fructofuranose 6-phosphate(2-) | intracellular | 2.7.1.146 | HIMB59_00006390 or HIMB59_00013940 | -
R02750 | H(+) + 2-deoxy-D-ribofuranose 5-phosphate(2-) + ADP <=> ATP + Deoxyribose | intracellular | 2.7.1.15 | HIMB59_00006440 | -

Subsystem: Pentose phosphate pathway